One subsystem of Path2Models BMID000000142000, a genome-scale metabolic model of Lactobacillus ruminis (strain ATCC 27782 / RF3): 6 reactions and 5 genes.
The model assigns no subsystems; reactions are grouped by the KEGG pathway of their KEGG reaction, so a group may be only a fragment of its pathway. Arrows are two-way because the pipeline did not curate directions.

1. ATP:thiamine-diphosphate phosphotransferase, EC 2.7.4.15, 2.7.6.2
   Thiamin triphosphate + ADP <-> ATP + Thiamine diphosphate  (intracellular)
   Genes: LRC_RS06350

2. ATP:thiamine diphosphotransferase, EC 2.7.6.2
   H(+) + AMP + Thiamine diphosphate <-> ATP + Thiamine  (intracellular)
   Genes: LRC_RS06350

3. Thiamin-triphosphate phosphohydrolase, EC 3.6.1.28
   Thiamin triphosphate + H2O <-> H(+) + Thiamine diphosphate + phosphate  (intracellular)
   Genes: LRC_RS06350

4. L-cysteine:[ThiI] sulfurtransferase, EC 2.8.1.7
   L-cysteine zwitterion + [Enzyme]-cysteine <-> L-alanine zwitterion + [Enzyme]-S-sulfanylcysteine  (intracellular)
   Genes: LRC_RS06665 or LRC_RS06875 or LRC_RS06990

5. R07461
   [Enzyme]-S-sulfanylcysteine + C15813 <-> C15814  (intracellular)
   Genes: thiI

6. 1-Deoxy-D-xylulose-5-phosphate pyruvate-lyase (carboxylating), EC 2.2.1.7
   H(+) + pyruvate + D-glyceraldehyde 3-phosphate <-> CO(2) + 1-deoxy-D-xylulose 5-phosphate(2-)  (intracellular)

Subsystem: Thiamine metabolism